Primary bile acid biosynthesis in Lactiplantibacillus plantarum
Subsystem of Lactobacillus plantarum strain Nizo2830 (Tjmoutinho/Lactobacillus), a genome-scale metabolic model of Lactiplantibacillus plantarum. It holds 6 reactions and 5 genes.
The model file names no subsystems; reactions are grouped by the subsystem or pathway that their identifiers have in BiGG, VMH, KEGG or MetaCyc, so a group may be only a fragment of its pathway.

1. chenodeoxycholoyltaurine amidohydrolase (rxn02796_c), EC 3.5.1.24, 3.5.1.74
   H2O + Taurochenodeoxycholate <-> Taurine + Chenodiol  (cytosol)
   Genes: 1590_._213_._peg_._2648

2. Taurocholate amidohydrolase (rxn02015_c), EC 3.5.1.24
   H2O + Taurocholate <-> Taurine + Cholate  (cytosol)
   Genes: 1590_._213_._peg_._2648

3. Glycocholate amidohydrolase (rxn04068_c), EC 3.5.1.24
   H2O + Glycocholate <-> Glycine + Cholate  (cytosol)
   Genes: 1590_._213_._peg_._2648

4. Glycochenodeoxycholate amidohydrolase (rxn02795_c), EC 3.5.1.24
   H2O + Glycochenodeoxycholate <-> Glycine + Chenodiol  (cytosol)
   Genes: 1590_._213_._peg_._2648

5. 3alpha,7alpha,12alpha-trihydroxy-5beta-cholanoyl-CoA:propanoyl-CoA C-acyltransferase (rxn02639_c), EC 2.3.1.176
   Propionyl-CoA + Choloyl-CoA <-> CoA + 3alpha,7alpha,12alpha-Trihydroxy-5beta-24-oxocholestanoyl-CoA  (cytosol)
   Genes: 1590_._213_._peg_._2387 or 1590_._213_._peg_._2922 or 1590_._213_._peg_._534 or 1590_._213_._peg_._942

6. Propanoyl-CoA:acetyl-CoA C-acyltransferase (rxn14138_c), EC 2.3.1.176
   Propionyl-CoA + Chenodeoxycholoyl-CoA <-> CoA + 3alpha,7alpha-Dihydroxy-5beta-24-oxocholestanoyl-CoA  (cytosol)
   Genes: 1590_._213_._peg_._2387 or 1590_._213_._peg_._2922 or 1590_._213_._peg_._534 or 1590_._213_._peg_._942

Genes: 1590_._213_._peg_._2648, 1590_._213_._peg_._2387, 1590_._213_._peg_._2922, 1590_._213_._peg_._534, 1590_._213_._peg_._942